Galactose metabolism in an organism or community that the file does not name
Subsystem of bin50_IDBA_re-assembly_contigs.fa_assembly.RAST.mdl (vicru93/Community-scale-metabolic-modelling-in-AD), a genome-scale metabolic model of an organism or community that the file does not name. It holds 9 reactions and 9 genes.
The model file names no subsystems; reactions are grouped by the subsystem or pathway that their identifiers have in BiGG, VMH, KEGG or MetaCyc, so a group may be only a fragment of its pathway.

1. UTP:D-Tagatose 6-phosphate 1-phosphotransferase (rxn02316_c0), EC 2.7.1.11
   UTP + D-Tagatose 6-phosphate -> UDP + H+ + D-Tagatose 1,6-biphosphate  (cytosol)
   Genes: bin50_IDBA_re-assembly_contigs.fa_assembly.RAST.CDS.632_mRNA and bin50_IDBA_re-assembly_contigs.fa_assembly.RAST.CDS.632

2. ATP:D-tagatose-6-phosphate 1-phosphotransferase (rxn02314_c0), EC 2.7.1.11, 2.7.1.144, 2.7.1.56
   ATP + D-Tagatose 6-phosphate <-> ADP + H+ + D-Tagatose 1,6-biphosphate  (cytosol)
   Genes: bin50_IDBA_re-assembly_contigs.fa_assembly.RAST.CDS.632_mRNA and bin50_IDBA_re-assembly_contigs.fa_assembly.RAST.CDS.632

3. ITP:D-Tagatose 6-phosphate 1-phosphotransferase (rxn02317_c0), EC 2.7.1.11
   ITP + D-Tagatose 6-phosphate <-> H+ + IDP + D-Tagatose 1,6-biphosphate  (cytosol)
   Genes: bin50_IDBA_re-assembly_contigs.fa_assembly.RAST.CDS.632_mRNA and bin50_IDBA_re-assembly_contigs.fa_assembly.RAST.CDS.632

4. CTP:D-Tagatose 6-phosphate 1-phosphotransferase (rxn02315_c0), EC 2.7.1.11
   CTP + D-Tagatose 6-phosphate -> H+ + CDP + D-Tagatose 1,6-biphosphate  (cytosol)
   Genes: bin50_IDBA_re-assembly_contigs.fa_assembly.RAST.CDS.632_mRNA and bin50_IDBA_re-assembly_contigs.fa_assembly.RAST.CDS.632

5. Stachyose fructohydrolase (rxn02597_c0), EC 3.2.1.26
   H2O + Stachyose <-> D-Fructose + Manninotriose  (cytosol)
   Genes: bin50_IDBA_re-assembly_contigs.fa_assembly.RAST.CDS.1045 and bin50_IDBA_re-assembly_contigs.fa_assembly.RAST.CDS.704 and bin50_IDBA_re-assembly_contigs.fa_assembly.RAST.CDS.1045_mRNA

6. UDPglucose 4-epimerase (rxn00214_c0), EC 5.1.3.2
   UDP-glucose <-> UDP-galactose  (cytosol)
   Genes: bin50_IDBA_re-assembly_contigs.fa_assembly.RAST.CDS.1777_mRNA and bin50_IDBA_re-assembly_contigs.fa_assembly.RAST.CDS.1777

7. sucrose glucohydrolase (rxn00575_c0), EC 3.2.1.20, 3.2.1.10, 3.2.1.48
   H2O + Sucrose -> D-Glucose + D-Fructose  (cytosol)
   Genes: bin50_IDBA_re-assembly_contigs.fa_assembly.RAST.CDS.1045 and bin50_IDBA_re-assembly_contigs.fa_assembly.RAST.CDS.704 and bin50_IDBA_re-assembly_contigs.fa_assembly.RAST.CDS.1045_mRNA

8. N-Acetyl-D-galactosamine 6-phosphate amidohydrolase (rxn03504_c0), EC 3.5.1.25
   H2O + N-Acetyl-D-galactosamine 6-phosphate <-> Acetate + D-Galactosamine 6-phosphate  (cytosol)
   Genes: bin50_IDBA_re-assembly_contigs.fa_assembly.RAST.CDS.1289_mRNA and bin50_IDBA_re-assembly_contigs.fa_assembly.RAST.CDS.1289

9. Raffinose fructohydrolase (rxn01737_c0), EC 3.2.1.26
   H2O + Melitose -> D-Fructose + Melibiose  (cytosol)
   Genes: bin50_IDBA_re-assembly_contigs.fa_assembly.RAST.CDS.1045 and bin50_IDBA_re-assembly_contigs.fa_assembly.RAST.CDS.704 and bin50_IDBA_re-assembly_contigs.fa_assembly.RAST.CDS.1045_mRNA

Genes: bin50_IDBA_re-assembly_contigs.fa_assembly.RAST.CDS.632_mRNA, bin50_IDBA_re-assembly_contigs.fa_assembly.RAST.CDS.632, bin50_IDBA_re-assembly_contigs.fa_assembly.RAST.CDS.1045, bin50_IDBA_re-assembly_contigs.fa_assembly.RAST.CDS.704, bin50_IDBA_re-assembly_contigs.fa_assembly.RAST.CDS.1045_mRNA, bin50_IDBA_re-assembly_contigs.fa_assembly.RAST.CDS.1777_mRNA, bin50_IDBA_re-assembly_contigs.fa_assembly.RAST.CDS.1777, bin50_IDBA_re-assembly_contigs.fa_assembly.RAST.CDS.1289_mRNA, bin50_IDBA_re-assembly_contigs.fa_assembly.RAST.CDS.1289